One subsystem of Lactobacillus plantarum strain RI-146 (Tjmoutinho/Lactobacillus), a genome-scale metabolic model of Lactiplantibacillus plantarum: 14 reactions and 19 genes.
The model file names no subsystems; reactions are grouped by the subsystem or pathway that their identifiers have in BiGG, VMH, KEGG or MetaCyc, so a group may be only a fragment of its pathway.

reaction | equation | compartment | EC | gene rule | PMID
ATP:D-ribose 5-phosphotransferase | ATP + D-Ribose ⇌ ADP + H+ + ribose-5-phosphate | cytosol | 2.7.1.15 | 1590_._378_._peg_._144 or 1590_._378_._peg_._2192 | -
ATP:D-ribose-5-phosphate diphosphotransferase | ATP + ribose-5-phosphate ⇌ AMP + H+ + PRPP | cytosol | 2.7.6.1 | 1590_._378_._peg_._2470 or 1590_._378_._peg_._3142 | -
Sedoheptulose-7-phosphate:D-glyceraldehyde-3-phosphate glycolaldehyde transferase | Glyceraldehyde3-phosphate + Sedoheptulose7-phosphate ⇌ ribose-5-phosphate + D-Xylulose5-phosphate | cytosol | 2.2.1.1 | 1590_._378_._peg_._1935 or 1590_._378_._peg_._390 | -
D-Ribose 1,5-phosphomutase | Ribose 1-phosphate ⇌ ribose-5-phosphate | cytosol | 5.4.2.2, 5.4.2.7 | 1590_._378_._peg_._55 or 1590_._378_._peg_._92 | -
D-Ribulose-5-phosphate 3-epimerase | D-Ribulose5-phosphate ⇌ D-Xylulose5-phosphate | cytosol | 5.1.3.1 | 1590_._378_._peg_._653 | -
D-Xylulose 5-phosphate D-glyceraldehyde-3-phosphate-lyase (adding phosphate; acetyl-phosphate-forming) | Phosphate + D-Xylulose5-phosphate → H2O + Glyceraldehyde3-phosphate + Acetylphosphate | cytosol | 4.1.2.22, 4.1.2.9 | 1590_._378_._peg_._1923 or 1590_._378_._peg_._986 | -
2-dehydro-3-deoxy-D-gluconate-6-phosphate D-glyceraldehyde-3-phosphate-lyase | 2-Keto-3-deoxy-6-phosphogluconate ⇌ Pyruvate + Glyceraldehyde3-phosphate | cytosol | 4.1.2.-, 4.1.2.14 | 1590_._378_._peg_._1180 and 1590_._378_._peg_._1180 | -
sedoheptulose-7-phosphate:D-glyceraldehyde-3-phosphate glyceronetransferase | Glyceraldehyde3-phosphate + Sedoheptulose7-phosphate ⇌ D-fructose-6-phosphate + D-Erythrose4-phosphate | cytosol | 2.2.1.2 | 1590_._378_._peg_._1934 | -
ATP:2-dehydro-3-deoxy-D-gluconate 6-phosphotransferase | ATP + 2-keto-3-deoxygluconate ⇌ ADP + H+ + 2-Keto-3-deoxy-6-phosphogluconate | cytosol | 2.7.1.178, 2.7.1.45 | 1590_._378_._peg_._13 | -
Deoxyribokinase | ADP + H+ + deoxyribose-5-phosphate ⇌ ATP + Thyminose | cytosol | 2.7.1.15 | 1590_._378_._peg_._144 or 1590_._378_._peg_._2192 | -
ATP:D-Gluconate 6-phosphotransferase | ATP + GLCN ⇌ ADP + H+ + 6-Phospho-D-gluconate | cytosol | 2.7.1.12 | 1590_._378_._peg_._1842 or 1590_._378_._peg_._1842 | -
6-Phospho-D-gluconate:NADP+ 2-oxidoreductase (decarboxylating) | NADP + 6-Phospho-D-gluconate → NADPH + CO2 + D-Ribulose5-phosphate | cytosol | 1.1.1.351, 1.1.1.44 | 1590_._378_._peg_._1684 or 1590_._378_._peg_._1841 | -
beta-D-Glucose-6-phosphate:NADP+ 1-oxoreductase | NADP + beta-D-Glucose 6-phosphate ⇌ NADPH + H+ + 6-phospho-D-glucono-1-5-lactone | cytosol | 1.1.1.49 | 1590_._378_._peg_._968 | -
6-Phospho-D-glucono-1,5-lactone lactonohydrolase | H2O + 6-phospho-D-glucono-1-5-lactone → H+ + 6-Phospho-D-gluconate | cytosol | 3.1.1.31 | 1590_._378_._peg_._2503 | -

Subsystem: Pentose phosphate pathway